A KEGG organism pathway
Organism: Tetragenococcus halophilus NBRC 12172 (Prokaryotes > Bacteria > Bacilli > Tetragenococcus) (part 2 of 4)
Derived from the reference map by orthology, which does not show that the pathway is active here.

Reaction sequence 21:
(3) trans,trans-Farnesyl diphosphate + Isopentenyl diphosphate <=> Geranylgeranyl diphosphate. trans,trans-Farnesyl diphosphate + Isopentenyl diphosphate <=> Diphosphate + Geranylgeranyl diphosphate (R02061, EC 2.5.1.29). Catalysed by geranylgeranyl diphosphate synthase, type II: ispA.

Reaction sequence 22:
(1) L-Glutamate <=> L-Glutamyl 5-phosphate. ATP + L-Glutamate <=> ADP + L-Glutamyl 5-phosphate (R00239, EC 2.7.2.11). Catalysed by glutamate 5-kinase: proB (TEH_00180).
(2) L-Glutamyl 5-phosphate <=> L-Glutamate 5-semialdehyde. L-Glutamate 5-semialdehyde + Orthophosphate + NADP+ <=> L-Glutamyl 5-phosphate + NADPH + H+ (R03313, EC 1.2.1.41). Catalysed by glutamate-5-semialdehyde dehydrogenase: proA (TEH_00170).
(3) L-Glutamate 5-semialdehyde <=> (S)-1-Pyrroline-5-carboxylate. L-Glutamate 5-semialdehyde <=> (S)-1-Pyrroline-5-carboxylate + H2O (R03314). Non-enzymatic.
(4) (S)-1-Pyrroline-5-carboxylate <=> L-Proline. L-Proline + NADP+ <=> (S)-1-Pyrroline-5-carboxylate + NADPH + H+ (R01251, EC 1.5.1.2). Catalysed by pyrroline-5-carboxylate reductase: proC (TEH_02060).

Reaction sequence 23:
(1) alpha-D-Glucose <=> alpha-D-Glucose 6-phosphate. Reaction R01786 (glk), as in step 1 of reaction sequence 2.
(2) alpha-D-Glucose 6-phosphate <=> D-Glucose 1-phosphate. D-Glucose 1-phosphate <=> alpha-D-Glucose 6-phosphate (R00959, EC 5.4.2.2). Catalysed by phosphoglucomutase: pgm (TEH_17050).
(3) D-Glucose 1-phosphate <=> UDP-glucose. UTP + D-Glucose 1-phosphate <=> Diphosphate + UDP-glucose (R00289, EC 2.7.7.9). Catalysed by UTP--glucose-1-phosphate uridylyltransferase: galU (TEH_17210), galU (TEH_21040).

Reaction sequence 24:
(1) Carbamoyl phosphate + L-Ornithine <=> L-Citrulline. Carbamoyl phosphate + L-Ornithine <=> Orthophosphate + L-Citrulline (R01398, EC 2.1.3.3). Catalysed by ornithine carbamoyltransferase: TEH_01280, arcB (TEH_24900).
(2) L-Citrulline + L-Aspartate <=> N-(L-Arginino)succinate. ATP + L-Citrulline + L-Aspartate <=> AMP + Diphosphate + N-(L-Arginino)succinate (R01954, EC 6.3.4.5). Catalysed by argininosuccinate synthase: argG (TEH_12490).
(3) N-(L-Arginino)succinate <=> L-Arginine + Fumarate. N-(L-Arginino)succinate <=> Fumarate + L-Arginine (R01086, EC 4.3.2.1). Catalysed by argininosuccinate lyase: argH (TEH_12480).

Reaction sequence 25:
(1) L-Serine <=> O-Acetyl-L-serine. L-Serine + Acetyl-CoA <=> O-Acetyl-L-serine + CoA (R00586, EC 2.3.1.30). Catalysed by serine O-acetyltransferase: cysE (TEH_05990).
(2) O-Acetyl-L-serine + Hydrogen sulfide <=> L-Cysteine. O-Acetyl-L-serine + Hydrogen sulfide <=> L-Cysteine + Acetate (R00897, EC 2.5.1.47). Catalysed by cysteine synthase: cysK (TEH_05940), TEH_05970.

Reaction sequence 26:
(1) Acetyl-CoA <=> Acetyl phosphate. Acetyl-CoA + Orthophosphate <=> CoA + Acetyl phosphate (R00230, EC 2.3.1.8). Catalysed by phosphate acetyltransferase: pta (TEH_11360).
(2) Acetyl phosphate <=> Acetate. ATP + Acetate <=> ADP + Acetyl phosphate (R00315, EC 2.7.2.1). Catalysed by acetate kinase: ackA (TEH_02440).

Reaction sequence 27:
(1) UDP-glucose <=> UDP-glucuronate. UDP-glucose + H2O + 2 NAD+ <=> UDP-glucuronate + 2 NADH + 2 H+ (R00286, EC 1.1.1.22). Catalysed by UDPglucose 6-dehydrogenase: ugd (TEH_04030).
(2) UDP-glucuronate <=> UDP-D-galacturonate (R01385, EC 5.1.3.6). Catalysed by UDP-glucuronate 4-epimerase: TEH_04020.

Reaction sequence 28 (genes listed for only part of it):
(1) beta-D-Glucose 6-phosphate <=> D-Glucono-1,5-lactone 6-phosphate. Reaction R02736 (zwf), as in step 1 of reaction sequence 12. Alternatively: Reaction R10907 (zwf), as in step 1 of reaction sequence 12.
(2) D-Glucono-1,5-lactone 6-phosphate <=> 6-Phospho-D-gluconate. Reaction R02035 (pgl), as in step 2 of reaction sequence 12.
(3) 6-Phospho-D-gluconate <=> D-Ribulose 5-phosphate. Reaction R01528 (gnd, TEH_20700), as in step 3 of reaction sequence 12. Alternatively: Reaction R10221 (gnd, TEH_20700), as in step 3 of reaction sequence 12.
(4) D-Ribulose 5-phosphate <=> D-Xylulose 5-phosphate (R01529, EC 5.1.3.1). Catalysed by ribulose-phosphate 3-epimerase: TEH_20660, rpe (TEH_25150).
(5) From the product of step 3: D-Ribulose 5-phosphate <=> D-Ribose 5-phosphate. D-Ribose 5-phosphate <=> D-Ribulose 5-phosphate (R01056, EC 5.3.1.6). Catalysed by ribose 5-phosphate isomerase A: rpiA (TEH_22900).
(6) D-Ribose 5-phosphate + D-Xylulose 5-phosphate <=> Sedoheptulose 7-phosphate + D-Glyceraldehyde 3-phosphate. Sedoheptulose 7-phosphate + D-Glyceraldehyde 3-phosphate <=> D-Ribose 5-phosphate + D-Xylulose 5-phosphate (R01641, EC 2.2.1.1). Catalysed by transketolase: tkt (TEH_04960), tkt (TEH_11580), tkt (TEH_13450), TEH_18870, TEH_18880.
(7) Sedoheptulose 7-phosphate + D-Glyceraldehyde 3-phosphate <=> D-Erythrose 4-phosphate + D-Fructose 6-phosphate. Reaction R08575. No gene is listed for this step.
(8) D-Erythrose 4-phosphate + D-Xylulose 5-phosphate <=> D-Fructose 6-phosphate + D-Glyceraldehyde 3-phosphate. D-Fructose 6-phosphate + D-Glyceraldehyde 3-phosphate <=> D-Erythrose 4-phosphate + D-Xylulose 5-phosphate (R01067, EC 2.2.1.1). Catalysed by transketolase: tkt, TEH_18870, TEH_18880.
(9) D-Fructose 6-phosphate <=> alpha-D-Glucose 6-phosphate. Reaction R13199 (pgi), as in step 2 of reaction sequence 2.
(10) alpha-D-Glucose 6-phosphate <=> beta-D-Glucose 6-phosphate (R02739, EC 5.3.1.9). Catalysed by glucose-6-phosphate isomerase: pgi.

Reaction sequence 29 (genes listed for only part of it):
(1) L-Aspartate <=> 4-Phospho-L-aspartate. Reaction R00480 (TEH_09620), as in step 1 of reaction sequence 5.
(2) 4-Phospho-L-aspartate <=> L-Aspartate 4-semialdehyde. Reaction R02291 (asd), as in step 2 of reaction sequence 5.
(3) L-Aspartate 4-semialdehyde <=> (2S,4S)-4-Hydroxy-2,3,4,5-tetrahydrodipicolinate. Reaction R10147 (TEH_05300, dapA), as in step 3 of reaction sequence 5.
(4) (2S,4S)-4-Hydroxy-2,3,4,5-tetrahydrodipicolinate <=> 2,3,4,5-Tetrahydrodipicolinate. Reaction R04198 (dapB), as in step 4 of reaction sequence 5. Alternatively: Reaction R04199 (dapB), as in step 4 of reaction sequence 5.
(5) 2,3,4,5-Tetrahydrodipicolinate <=> N-Succinyl-2-L-amino-6-oxoheptanedioate. Succinyl-CoA + 2,3,4,5-Tetrahydrodipicolinate + H2O <=> CoA + N-Succinyl-2-L-amino-6-oxoheptanedioate (R04365, EC 2.3.1.117). Catalysed by 2,3,4,5-tetrahydropyridine-2,6-dicarboxylate N-succinyltransferase: dapD (TEH_06450).
(6) N-Succinyl-2-L-amino-6-oxoheptanedioate <=> N-Succinyl-LL-2,6-diaminoheptanedioate. Reaction R04475. No gene is listed for this step.
(7) N-Succinyl-LL-2,6-diaminoheptanedioate <=> LL-2,6-Diaminoheptanedioate. N-Succinyl-LL-2,6-diaminoheptanedioate + H2O <=> Succinate + LL-2,6-Diaminoheptanedioate (R02734, EC 3.5.1.18). Catalysed by succinyl-diaminopimelate desuccinylase: TEH_01340, TEH_12080, TEH_12400.
(8) LL-2,6-Diaminoheptanedioate <=> meso-2,6-Diaminoheptanedioate (R02735, EC 5.1.1.7). Catalysed by diaminopimelate epimerase: dapF (TEH_06500).
(9) meso-2,6-Diaminoheptanedioate <=> L-Lysine. Reaction R00451 (lysA), as in step 7 of reaction sequence 5.

Reaction sequence 30 (genes listed for only part of it):
(1) Malonyl-[acyl-carrier protein] <=> Malonyl-[acp] methyl ester. Reaction R09543. No gene is listed for this step.
(2) Malonyl-[acp] methyl ester <=> 3-Ketoglutaryl-[acp] methyl ester. Malonyl-[acp] methyl ester + Malonyl-[acyl-carrier protein] <=> 3-Ketoglutaryl-[acp] methyl ester + CO2 + Acyl-carrier protein (R10115, EC 2.3.1.179). Catalysed by 3-oxoacyl-[acyl-carrier-protein] synthase II: fabF.
(3) 3-Ketoglutaryl-[acp] methyl ester <=> 3-Hydroxyglutaryl-[acp] methyl ester. 3-Ketoglutaryl-[acp] methyl ester + NADPH + H+ <=> 3-Hydroxyglutaryl-[acp] methyl ester + NADP+ (R10116, EC 1.1.1.100). Catalysed by 3-oxoacyl-[acyl-carrier protein] reductase: TEH_13640, fabG.
(4) 3-Hydroxyglutaryl-[acp] methyl ester <=> Enoylglutaryl-[acp] methyl ester. 3-Hydroxyglutaryl-[acp] methyl ester <=> Enoylglutaryl-[acp] methyl ester + H2O (R10117, EC 4.2.1.59). Catalysed by 3-hydroxyacyl-[acyl-carrier-protein] dehydratase: fabN, fabZ.
(5) Enoylglutaryl-[acp] methyl ester <=> Glutaryl-[acp] methyl ester. Enoylglutaryl-[acp] methyl ester + NADPH + H+ <=> Glutaryl-[acp] methyl ester + NADP+ (R10118, EC 1.3.1.10). Catalysed by enoyl-[acyl-carrier protein] reductase I: fabI.
(6) Glutaryl-[acp] methyl ester <=> 3-Ketopimeloyl-[acp] methyl ester. Glutaryl-[acp] methyl ester + Malonyl-[acyl-carrier protein] <=> 3-Ketopimeloyl-[acp] methyl ester + CO2 + Acyl-carrier protein (R10119, EC 2.3.1.179). Catalysed by 3-oxoacyl-[acyl-carrier-protein] synthase II: fabF.
(7) 3-Ketopimeloyl-[acp] methyl ester <=> 3-Hydroxypimeloyl-[acp] methyl ester. 3-Ketopimeloyl-[acp] methyl ester + NADPH + H+ <=> 3-Hydroxypimeloyl-[acp] methyl ester + NADP+ (R10120, EC 1.1.1.100). Catalysed by 3-oxoacyl-[acyl-carrier protein] reductase: TEH_13640, fabG.
(8) 3-Hydroxypimeloyl-[acp] methyl ester <=> Enoylpimeloyl-[acp] methyl ester. 3-Hydroxypimeloyl-[acp] methyl ester <=> Enoylpimeloyl-[acp] methyl ester + H2O (R10121, EC 4.2.1.59). Catalysed by 3-hydroxyacyl-[acyl-carrier-protein] dehydratase: fabN, fabZ.
(9) Enoylpimeloyl-[acp] methyl ester <=> Pimeloyl-[acyl-carrier protein] methyl ester. Enoylpimeloyl-[acp] methyl ester + NADPH + H+ <=> Pimeloyl-[acyl-carrier protein] methyl ester + NADP+ (R10122, EC 1.3.1.10). Catalysed by enoyl-[acyl-carrier protein] reductase I: fabI.
(10) Pimeloyl-[acyl-carrier protein] methyl ester <=> Pimeloyl-[acyl-carrier protein]. Reaction R09725. No gene is listed for this step.

Reaction sequence 31 (genes listed for only part of it):
(1) Phosphoenolpyruvate + D-Erythrose 4-phosphate <=> 2-Dehydro-3-deoxy-D-arabino-heptonate 7-phosphate. Phosphoenolpyruvate + D-Erythrose 4-phosphate + H2O <=> 2-Dehydro-3-deoxy-D-arabino-heptonate 7-phosphate + Orthophosphate (R01826, EC 2.5.1.54). Catalysed by 3-deoxy-7-phosphoheptulonate synthase: TEH_13970.
(2) 2-Dehydro-3-deoxy-D-arabino-heptonate 7-phosphate <=> 3-Dehydroquinate. 2-Dehydro-3-deoxy-D-arabino-heptonate 7-phosphate <=> 3-Dehydroquinate + Orthophosphate (R03083, EC 4.2.3.4). Catalysed by 3-dehydroquinate synthase: aroB (TEH_13980).
(3) 3-Dehydroquinate <=> 3-Dehydroshikimate. 3-Dehydroquinate <=> 3-Dehydroshikimate + H2O (R03084, EC 4.2.1.10). Catalysed by 3-dehydroquinate dehydratase I: aroD (TEH_08170).
(4) 3-Dehydroshikimate <=> Shikimate. Reaction R02413. No gene is listed for this step.
(5) Shikimate <=> Shikimate 3-phosphate. ATP + Shikimate <=> ADP + Shikimate 3-phosphate (R02412, EC 2.7.1.71). Catalysed by shikimate kinase: aroK (TEH_14020).
(6) Shikimate 3-phosphate <=> 5-O-(1-Carboxyvinyl)-3-phosphoshikimate. Phosphoenolpyruvate + Shikimate 3-phosphate <=> Orthophosphate + 5-O-(1-Carboxyvinyl)-3-phosphoshikimate (R03460, EC 2.5.1.19). Catalysed by 3-phosphoshikimate 1-carboxyvinyltransferase: aroA (TEH_14010).
(7) 5-O-(1-Carboxyvinyl)-3-phosphoshikimate <=> Chorismate. 5-O-(1-Carboxyvinyl)-3-phosphoshikimate <=> Chorismate + Orthophosphate (R01714, EC 4.2.3.5). Catalysed by chorismate synthase: aroC (TEH_13990).

Reaction sequence 32:
(1) L-Glutamine <=> Carbamoyl phosphate. 2 ATP + L-Glutamine + HCO3- + H2O <=> 2 ADP + Orthophosphate + L-Glutamate + Carbamoyl phosphate (R00575, EC 6.3.5.5). Catalysed by carbamoyl-phosphate synthase large subunit: carB (TEH_13870); carbamoyl-phosphate synthase small subunit: carA (TEH_13860).
(2) Carbamoyl phosphate <=> N-Carbamoyl-L-aspartate. Carbamoyl phosphate + L-Aspartate <=> Orthophosphate + N-Carbamoyl-L-aspartate (R01397, EC 2.1.3.2). Catalysed by aspartate carbamoyltransferase catalytic subunit: pyrB (TEH_13840).
(3) N-Carbamoyl-L-aspartate <=> (S)-Dihydroorotate. (S)-Dihydroorotate + H2O <=> N-Carbamoyl-L-aspartate (R01993, EC 3.5.2.3). Catalysed by dihydroorotase: pyrC (TEH_13850).
(4) (S)-Dihydroorotate <=> Orotate. (S)-Dihydroorotate + Fumarate <=> Orotate + Succinate (R01867, EC 1.3.98.1). Catalysed by dihydroorotate dehydrogenase (fumarate): pyrD (TEH_14370).
(5) Orotate + 5-Phospho-alpha-D-ribose 1-diphosphate <=> Orotidine 5'-phosphate. Orotidine 5'-phosphate + Diphosphate <=> Orotate + 5-Phospho-alpha-D-ribose 1-diphosphate (R01870, EC 2.4.2.10). Catalysed by orotate phosphoribosyltransferase: pyrE (TEH_13890).
(6) Orotidine 5'-phosphate <=> UMP. Orotidine 5'-phosphate <=> UMP + CO2 (R00965, EC 4.1.1.23). Catalysed by orotidine-5'-phosphate decarboxylase: pyrF (TEH_13880).

Reaction sequence 33 (genes listed for only part of it):
(1) Acetyl-CoA <=> Acetoacetyl-CoA. Reaction R00238. No gene is listed for this step.
(2) Acetoacetyl-CoA + Acetyl-CoA <=> (S)-3-Hydroxy-3-methylglutaryl-CoA. (S)-3-Hydroxy-3-methylglutaryl-CoA + CoA <=> Acetyl-CoA + H2O + Acetoacetyl-CoA (R01978, EC 2.3.3.10). Catalysed by hydroxymethylglutaryl-CoA synthase: mvaS (TEH_20250).
(3) (S)-3-Hydroxy-3-methylglutaryl-CoA <=> (R)-Mevalonate. Reaction R02082. No gene is listed for this step.
(4) (R)-Mevalonate <=> (R)-5-Phosphomevalonate. ATP + (R)-Mevalonate <=> ADP + (R)-5-Phosphomevalonate (R02245, EC 2.7.1.36). Catalysed by mevalonate kinase: mvaK1 (TEH_02180).
(5) (R)-5-Phosphomevalonate <=> (R)-5-Diphosphomevalonate. ATP + (R)-5-Phosphomevalonate <=> ADP + (R)-5-Diphosphomevalonate (R03245, EC 2.7.4.2). Catalysed by phosphomevalonate kinase: mvaK2 (TEH_02160).
(6) (R)-5-Diphosphomevalonate <=> Isopentenyl diphosphate. ATP + (R)-5-Diphosphomevalonate <=> ADP + Orthophosphate + Isopentenyl diphosphate + CO2 (R01121, EC 4.1.1.33). Catalysed by diphosphomevalonate decarboxylase: mvaD (TEH_02170).
(7) Isopentenyl diphosphate <=> Dimethylallyl diphosphate (R01123, EC 5.3.3.2). Catalysed by isopentenyl-diphosphate Delta-isomerase: fni (TEH_02150).

Reaction sequence 34 (genes listed for only part of it):
(1) L-Methionine <=> S-Adenosyl-L-methionine. Orthophosphate + Diphosphate + S-Adenosyl-L-methionine <=> ATP + L-Methionine + H2O (R00177, EC 2.5.1.6). Catalysed by S-adenosylmethionine synthetase: metK (TEH_24460).
(2) S-Adenosyl-L-methionine <=> S-Adenosyl-L-homocysteine. Reaction R10404. No gene is listed for this step.
(3) S-Adenosyl-L-homocysteine <=> S-Ribosyl-L-homocysteine. S-Adenosyl-L-homocysteine + H2O <=> S-Ribosyl-L-homocysteine + Adenine (R00194, EC 3.2.2.9). Catalysed by adenosylhomocysteine nucleosidase: mtn (TEH_10420), mtn (TEH_21410).
(4) S-Ribosyl-L-homocysteine <=> L-Homocysteine. S-Ribosyl-L-homocysteine <=> (S)-4,5-Dihydroxypentane-2,3-dione + L-Homocysteine (R01291, EC 4.4.1.21). Catalysed by S-ribosylhomocysteine lyase: luxS (TEH_00900).
(5) L-Homocysteine <=> L-Cystathionine. Reaction R10305. No gene is listed for this step.
(6) L-Cystathionine <=> L-Cysteine. Reaction R01001. No gene is listed for this step.

Reaction sequence 35 (genes listed for only part of it):
(1) D-Glucose 1-phosphate <=> UDP-glucose. Reaction R00289 (galU), as in step 3 of reaction sequence 23.
(2) UDP-glucose <=> Amylose. Reaction R00292. No gene is listed for this step.
(3) From the substrate of step 1: D-Glucose 1-phosphate <=> ADP-glucose. ATP + D-Glucose 1-phosphate <=> Diphosphate + ADP-glucose (R00948, EC 2.7.7.27). Catalysed by glucose-1-phosphate adenylyltransferase: TEH_15520, glgC (TEH_15530).
(4) ADP-glucose <=> Amylose. Reaction R02421. No gene is listed for this step.
(5) Amylose <=> Starch (R02110, EC 2.4.1.18). Catalysed by 1,4-alpha-glucan branching enzyme: glgB (TEH_15540).

Reaction sequence 36 (genes listed for only part of it):
(1) Betaine <=> N,N-Dimethylglycine. Reaction R13016. No gene is listed for this step.
(2) N,N-Dimethylglycine <=> Sarcosine. Reaction R01564 or R01565 or R13028. No gene is listed for this step.
(3) Sarcosine <=> Glycine. Sarcosine + H2O + Oxygen <=> Glycine + Formaldehyde + Hydrogen peroxide (R00610, EC 1.5.3.1). Catalysed by sarcosine oxidase: sox (TEH_11830).
(4) Glycine <=> L-Serine. Reaction R00945 (glyA), as in step 1 of reaction sequence 14.
(5) L-Serine <=> Pyruvate. L-Serine <=> Pyruvate + Ammonia (R00220, EC 4.3.1.17). Catalysed by L-serine dehydratase: sdhA (TEH_01920), sdhB (TEH_01930).

Reaction sequence 37 (genes listed for only part of it):
(1) 3-Phospho-D-glycerate <=> 3-Phosphonooxypyruvate. 3-Phospho-D-glycerate + NAD+ <=> 3-Phosphonooxypyruvate + NADH + H+ (R01513, EC 1.1.1.95). Catalysed by D-3-phosphoglycerate dehydrogenase / 2-oxoglutarate reductase: TEH_03050.
(2) 3-Phosphonooxypyruvate <=> O-Phospho-L-serine. O-Phospho-L-serine + 2-Oxoglutarate <=> 3-Phosphonooxypyruvate + L-Glutamate (R04173, EC 2.6.1.52). Catalysed by phosphoserine aminotransferase: serC (TEH_03040).
(3) O-Phospho-L-serine <=> L-Serine. Reaction R00582. No gene is listed for this step.

Reaction sequence 38 (genes listed for only part of it):
(1) Chorismate <=> Prephenate (R01715, EC 5.4.99.5). Catalysed by chorismate mutase: aroQ (TEH_11810).
(2) Prephenate <=> Phenylpyruvate. Prephenate <=> Phenylpyruvate + H2O + CO2 (R01373, EC 4.2.1.51). Catalysed by prephenate dehydratase: pheA (TEH_14030).
(3) Phenylpyruvate <=> L-Phenylalanine. Reaction R00694. No gene is listed for this step.

Reaction sequence 39:
(1) L-Glutamate <=> gamma-L-Glutamyl-L-cysteine. ATP + L-Glutamate + L-Cysteine <=> ADP + Orthophosphate + gamma-L-Glutamyl-L-cysteine (R00894, EC 6.3.2.2). Catalysed by glutamate---cysteine ligase: gshAB (TEH_22220).
(2) gamma-L-Glutamyl-L-cysteine <=> Glutathione. ATP + gamma-L-Glutamyl-L-cysteine + Glycine <=> ADP + Orthophosphate + Glutathione (R00497, EC 6.3.2.3). Catalysed by glutamate---cysteine ligase / glutathione synthase: gshAB.

Further reactions:
Propenoyl-CoA <=> Propanoyl-CoA. Propanoyl-CoA + NADP+ <=> Propenoyl-CoA + NADPH + H+ (R00919, EC 1.3.1.-). Catalysed by acrylyl-CoA reductase (NADPH): TEH_18760.
Fumarate <=> (S)-Malate. (S)-Malate <=> Fumarate + H2O (R01082, EC 4.2.1.2). Catalysed by fumarate hydratase, class II: fumC (TEH_05750).
Catechol <=> 2-Hydroxymuconate semialdehyde. Catechol + Oxygen <=> 2-Hydroxymuconate semialdehyde (R00816, EC 1.13.11.2). Catalysed by catechol 2,3-dioxygenase: TEH_01480.
Acetaldehyde <=> Acetyl-CoA. Acetaldehyde + CoA + NAD+ <=> Acetyl-CoA + NADH + H+ (R00228, EC 1.2.1.10). Catalysed by acetaldehyde dehydrogenase / alcohol dehydrogenase: adhE (TEH_21000).
4-Methylcatechol <=> 2-Hydroxy-5-methyl-cis,cis-muconic semialdehyde. 4-Methylcatechol + Oxygen <=> 2-Hydroxy-5-methyl-cis,cis-muconic semialdehyde (R05295, EC 1.13.11.2). Catalysed by catechol 2,3-dioxygenase: TEH_01480.
Pyruvate <=> Phosphoenolpyruvate. ATP + Pyruvate + Orthophosphate <=> AMP + Phosphoenolpyruvate + Diphosphate (R00206, EC 2.7.9.1). Catalysed by pyruvate, orthophosphate dikinase: ppdK (TEH_24350).
Pyruvate <=> Oxaloacetate. ATP + Pyruvate + HCO3- <=> ADP + Orthophosphate + Oxaloacetate (R00344, EC 6.4.1.1). Catalysed by pyruvate carboxylase: pyc (TEH_15200).
(R)-3-Hydroxybutanoyl-CoA <=> Crotonoyl-CoA. (R)-3-Hydroxybutanoyl-CoA <=> Crotonoyl-CoA + H2O (R03027, EC 4.2.1.55). Catalysed by 3-hydroxybutyryl-CoA dehydratase: TEH_15070.
2-Oxoglutarate <=> L-Glutamate. L-Glutamate + NADP+ + H2O <=> 2-Oxoglutarate + Ammonia + NADPH + H+ (R00248, EC 1.4.1.13, 1.4.1.4). Catalysed by glutamate dehydrogenase (NADP+): gdh (TEH_08190); glutamate synthase (NADPH) small chain: TEH_06420.
D-Erythrose 4-phosphate + Glycerone phosphate <=> Sedoheptulose 1,7-bisphosphate. Sedoheptulose 1,7-bisphosphate <=> Glycerone phosphate + D-Erythrose 4-phosphate (R01829, EC 4.1.2.13). Catalysed by fructose-bisphosphate aldolase, class II: fba, TEH_20860.
Dihydropteroate <=> Dihydrofolate. ATP + Dihydropteroate + L-Glutamate <=> ADP + Orthophosphate + Dihydrofolate (R02237, EC 6.3.2.12, 6.3.2.17). Catalysed by dihydrofolate synthase / folylpolyglutamate synthase: folC (TEH_09690).
Dihydrofolate <=> Tetrahydrofolate. Tetrahydrofolate + NAD+ <=> Dihydrofolate + NADH + H+ (R00936, EC 1.5.1.3). Catalysed by dihydrofolate reductase: folA (TEH_15920).
Dihydrofolate <=> Tetrahydrofolate. Tetrahydrofolate + NADP+ <=> Dihydrofolate + NADPH + H+ (R00939, EC 1.5.1.3). Catalysed by dihydrofolate reductase: folA.
5'-Methylthioadenosine <=> 5-Methylthio-D-ribose. 5'-Methylthioadenosine + H2O <=> Adenine + 5-Methylthio-D-ribose (R01401, EC 3.2.2.9). Catalysed by adenosylhomocysteine nucleosidase: mtn.
Aminoimidazole ribotide <=> 5-Carboxyamino-1-(5-phospho-D-ribosyl)imidazole. ATP + Aminoimidazole ribotide + HCO3- <=> ADP + Orthophosphate + 5-Carboxyamino-1-(5-phospho-D-ribosyl)imidazole (R07404, EC 6.3.4.18). Catalysed by 5-(carboxyamino)imidazole ribonucleotide synthase: purK (TEH_15340).
1-(5'-Phosphoribosyl)-5-amino-4-(N-succinocarboxamide)-imidazole <=> 1-(5'-Phosphoribosyl)-5-amino-4-imidazolecarboxamide. 1-(5'-Phosphoribosyl)-5-amino-4-(N-succinocarboxamide)-imidazole <=> Fumarate + 1-(5'-Phosphoribosyl)-5-amino-4-imidazolecarboxamide (R04559, EC 4.3.2.2). Catalysed by adenylosuccinate lyase: purB.
3-Methyl-2-oxobutanoic acid <=> L-Valine. L-Valine + 2-Oxoglutarate <=> 3-Methyl-2-oxobutanoic acid + L-Glutamate (R01214, EC 2.6.1.42). Catalysed by branched-chain amino acid aminotransferase: ilvE (TEH_05710).
(S)-3-Methyl-2-oxopentanoic acid <=> L-Isoleucine. L-Isoleucine + 2-Oxoglutarate <=> (S)-3-Methyl-2-oxopentanoic acid + L-Glutamate (R02199, EC 2.6.1.42). Catalysed by branched-chain amino acid aminotransferase: ilvE.
5-Oxopentanoate <=> Glutarate. 5-Oxopentanoate + NAD+ + H2O <=> Glutarate + NADH + H+ (R02401, EC 1.2.1.20). Catalysed by succinate-semialdehyde dehydrogenase / glutarate-semialdehyde dehydrogenase: TEH_24620.
L-Histidinol phosphate <=> L-Histidinol. L-Histidinol phosphate + H2O <=> L-Histidinol + Orthophosphate (R03013, EC 3.1.3.15). Catalysed by histidinol-phosphatase (PHP family): TEH_03420.
Hydroxypyruvate <=> D-Glycerate. D-Glycerate + NAD+ <=> Hydroxypyruvate + NADH + H+ (R01388, EC 1.1.1.29). Catalysed by glycerate dehydrogenase: hprA (TEH_14140).
D-Glycerate <=> 2-Phospho-D-glycerate. D-Glycerate + ATP <=> 2-Phospho-D-glycerate + ADP (R08572, EC 2.7.1.165). Catalysed by glycerate 2-kinase: garK (TEH_05310), garK (TEH_11440).
L-Glutamate <=> L-Glutamyl-tRNA(Glu). tRNA(Glu) + L-Glutamate + ATP <=> L-Glutamyl-tRNA(Glu) + Diphosphate + AMP (R05578, EC 6.1.1.24). Catalysed by nondiscriminating glutamyl-tRNA synthetase: gltX (TEH_00230).
Coproporphyrinogen III <=> Protoporphyrinogen IX. Coproporphyrinogen III + 2 S-Adenosyl-L-methionine <=> Protoporphyrinogen IX + 2 CO2 + 2 L-Methionine + 2 5'-Deoxyadenosine (R06895, EC 1.3.98.3). Catalysed by oxygen-independent coproporphyrinogen III oxidase: hemN (TEH_12970).
2-Phosphoglycolate <=> Glycolate. 2-Phosphoglycolate + H2O <=> Glycolate + Orthophosphate (R01334, EC 3.1.3.18). Catalysed by phosphoglycolate phosphatase: TEH_09090.
Glycine <=> Ammonia. Glycine + Tetrahydrofolate + NAD+ <=> 5,10-Methylenetetrahydrofolate + Ammonia + CO2 + NADH + H+ (R01221, EC 1.4.1.27). Catalysed by dihydrolipoyl dehydrogenase: lpd; glycine cleavage system H protein: TEH_01710.
Uridine <=> alpha-D-Ribose 1-phosphate. Uridine + Orthophosphate <=> Uracil + alpha-D-Ribose 1-phosphate (R01876, EC 2.4.2.2). Catalysed by pyrimidine-nucleoside phosphorylase: pdp (TEH_23020).
Guanosine <=> alpha-D-Ribose 1-phosphate. Guanosine + Orthophosphate <=> Guanine + alpha-D-Ribose 1-phosphate (R02147, EC 2.4.2.1). Catalysed by purine-nucleoside phosphorylase: punA (TEH_22950); purine-nucleoside phosphorylase: deoD (TEH_22940).
Riboflavin <=> FMN. ATP + Riboflavin <=> ADP + FMN (R00549, EC 2.7.1.26). Catalysed by riboflavin kinase / FMN adenylyltransferase: ribC (TEH_12930).
FMN <=> FAD. ATP + FMN <=> Diphosphate + FAD (R00161, EC 2.7.7.2). Catalysed by riboflavin kinase / FMN adenylyltransferase: ribC.
Adenylyl-[sulfur-carrier protein] <=> Thiocarboxy-[sulfur-carrier protein]. [Enzyme]-S-sulfanylcysteine + Adenylyl-[sulfur-carrier protein] + Reduced acceptor <=> AMP + Thiocarboxy-[sulfur-carrier protein] + [Enzyme]-cysteine + Acceptor (R07461, EC 2.8.1.4). Catalysed by tRNA uracil 4-sulfurtransferase: thiI (TEH_09650).
4-Amino-5-hydroxymethyl-2-methylpyrimidine diphosphate + 2-(2-Carboxy-4-methylthiazol-5-yl)ethyl phosphate <=> Thiamin monophosphate. 4-Amino-5-hydroxymethyl-2-methylpyrimidine diphosphate + 2-(2-Carboxy-4-methylthiazol-5-yl)ethyl phosphate <=> Thiamin monophosphate + Diphosphate + CO2 (R10712, EC 2.5.1.3). Catalysed by thiamine-phosphate pyrophosphorylase: thiE.
1,4-Dihydroxy-2-naphthoate + all-trans-Polyprenyl diphosphate <=> Demethylmenaquinol. all-trans-Polyprenyl diphosphate + 1,4-Dihydroxy-2-naphthoate <=> Demethylmenaquinol + Diphosphate + CO2 (R10757, EC 2.5.1.74). Catalysed by 1,4-dihydroxy-2-naphthoate polyprenyltransferase: TEH_00780, TEH_24670.
Demethylmenaquinol <=> Menaquinol. Demethylmenaquinol + S-Adenosyl-L-methionine <=> Menaquinol + S-Adenosyl-L-homocysteine (R09736, EC 2.1.1.163). Catalysed by demethylmenaquinone methyltransferase / 2-methoxy-6-polyprenyl-1,4-benzoquinol methylase: menH (TEH_05900).
2-Methoxy-6-all-trans-polyprenyl-1,4-benzoquinol <=> 5-Methoxy-2-methyl-3-(all-trans-polyprenyl)benzene-1,4-diol. S-Adenosyl-L-methionine + 2-Methoxy-6-all-trans-polyprenyl-1,4-benzoquinol <=> S-Adenosyl-L-homocysteine + 5-Methoxy-2-methyl-3-(all-trans-polyprenyl)benzene-1,4-diol (R09737, EC 2.1.1.201). Catalysed by demethylmenaquinone methyltransferase / 2-methoxy-6-polyprenyl-1,4-benzoquinol methylase: menH.
N-Acetyl-L-2-amino-6-oxopimelate <=> N6-Acetyl-LL-2,6-diaminoheptanedioate. N6-Acetyl-LL-2,6-diaminoheptanedioate + 2-Oxoglutarate <=> N-Acetyl-L-2-amino-6-oxopimelate + L-Glutamate (R04467, EC 2.6.1.-). Catalysed by aminotransferase: araT (TEH_07790).
Xylitol <=> D-Xylulose. Xylitol + NAD+ <=> D-Xylulose + NADH + H+ (R01896, EC 1.1.1.14). Catalysed by L-iditol 2-dehydrogenase: TEH_00990, TEH_11640, TEH_18830.
L-Cystathionine <=> L-Homocysteine. L-Cystathionine + H2O <=> L-Homocysteine + Ammonia + Pyruvate (R01286, EC 4.4.1.13). Catalysed by cysteine-S-conjugate beta-lyase: metC (TEH_05980); cysteine-S-conjugate beta-lyase: TEH_20550.
Cob(II)yrinate a,c diamide <=> Adenosyl cobyrinate a,c diamide. 2 ATP + 2 Cob(II)yrinate a,c diamide + [Reduced NADPH---hemoprotein reductase] <=> 2 Triphosphate + 2 Adenosyl cobyrinate a,c diamide + [Oxidized NADPH---hemoprotein reductase] (R12184, EC 2.5.1.17). Catalysed by cob(I)alamin adenosyltransferase: TEH_12510.
Nicotinate D-ribonucleotide <=> Deamino-NAD+. ATP + Nicotinate D-ribonucleotide <=> Diphosphate + Deamino-NAD+ (R03005, EC 2.7.7.18). Catalysed by nicotinate-nucleotide adenylyltransferase: nadD (TEH_12640).
Deamino-NAD+ <=> NAD+. ATP + Deamino-NAD+ + Ammonia <=> AMP + Diphosphate + NAD+ (R00189, EC 6.3.1.5). Catalysed by NAD+ synthase: nadE (TEH_11280).
L-Leucine <=> 4-Methyl-2-oxopentanoate. L-Leucine + 2-Oxoglutarate <=> 4-Methyl-2-oxopentanoate + L-Glutamate (R01090, EC 2.6.1.42). Catalysed by branched-chain amino acid aminotransferase: ilvE.
D-Fructose 6-phosphate <=> D-Mannose 6-phosphate. D-Mannose 6-phosphate <=> D-Fructose 6-phosphate (R00772, EC 5.3.1.8). Catalysed by mannose-6-phosphate isomerase: pmi (TEH_01500).
4-(Cytidine 5'-diphospho)-2-C-methyl-D-erythritol <=> 2-Phospho-4-(cytidine 5'-diphospho)-2-C-methyl-D-erythritol. 4-(Cytidine 5'-diphospho)-2-C-methyl-D-erythritol + ATP <=> 2-Phospho-4-(cytidine 5'-diphospho)-2-C-methyl-D-erythritol + ADP (R05634, EC 2.7.1.148). Catalysed by 4-diphosphocytidyl-2-C-methyl-D-erythritol kinase: ispE (TEH_00430).
Pyruvate <=> L-Alanine. L-Alanine + 2-Oxoglutarate <=> Pyruvate + L-Glutamate (R00258, EC 2.6.1.2). Catalysed by alanine-synthesizing transaminase: TEH_15470.
Anthraniloyl-CoA <=> 2-Methylquinolin-4-ol. Anthraniloyl-CoA + 2 Malonyl-CoA <=> 2-Methylquinolin-4-ol + 3 CO2 + 3 CoA (R12049, EC 2.3.1.-). Catalysed by acyl carrier protein: acpP (TEH_19330), acpP (TEH_22290).
2-Dehydropantoate <=> (R)-Pantoate. (R)-Pantoate + NADP+ <=> 2-Dehydropantoate + NADPH + H+ (R02472, EC 1.1.1.169). Catalysed by 2-dehydropantoate 2-reductase: TEH_10400, TEH_15810.
2-Oxo-3-hydroxy-4-phosphobutanoate <=> O-Phospho-4-hydroxy-L-threonine. O-Phospho-4-hydroxy-L-threonine + 2-Oxoglutarate <=> 2-Oxo-3-hydroxy-4-phosphobutanoate + L-Glutamate (R05085, EC 2.6.1.52). Catalysed by phosphoserine aminotransferase: serC.
Pyridoxine phosphate <=> Pyridoxal phosphate. Pyridoxine phosphate + Oxygen <=> Hydrogen peroxide + Pyridoxal phosphate (R00278, EC 1.4.3.5). Catalysed by pyridoxamine 5'-phosphate oxidase: TEH_22380.
Inosine <=> Hypoxanthine. Inosine + Orthophosphate <=> Hypoxanthine + alpha-D-Ribose 1-phosphate (R01863, EC 2.4.2.1). Catalysed by purine-nucleoside phosphorylase: punA; purine-nucleoside phosphorylase: deoD.
Thiamin monophosphate <=> Thiamine. Thiamin monophosphate + H2O <=> Thiamine + Orthophosphate (R02135, EC 3.1.3.100). Catalysed by ribosome biogenesis GTPase / thiamine phosphate phosphatase: rsgA (TEH_25160).
Thiamine <=> Thiamin diphosphate. ATP + Thiamine <=> AMP + Thiamin diphosphate (R00619, EC 2.7.6.2). Catalysed by thiamine pyrophosphokinase: thiN (TEH_25140).
UDP-N-acetyl-alpha-D-glucosamine <=> UDP-2-acetamido-4-dehydro-2,6-dideoxyglucose. UDP-N-acetyl-alpha-D-glucosamine <=> UDP-2-acetamido-4-dehydro-2,6-dideoxyglucose + H2O (R10266, EC 4.2.1.135). Catalysed by UDP-N-acetylglucosamine 4,6-dehydratase: TEH_03930.
2-trans,6-trans-Farnesal <=> Farnesoic acid. 2-trans,6-trans-Farnesal + NAD+ + H2O <=> Farnesoic acid + NADH + H+ (R08146, EC 1.2.1.3). Catalysed by aldehyde dehydrogenase (NAD+): TEH_14240.
5,6-Dihydrouracil <=> 3-Ureidopropionate. 5,6-Dihydrouracil + H2O <=> 3-Ureidopropionate (R02269, EC 3.5.2.2). Catalysed by dihydropyrimidinase: dht (TEH_06290).
(R)-5,6-Dihydrothymine <=> (R)-3-Ureidoisobutyrate. (R)-5,6-Dihydrothymine + H2O <=> (R)-3-Ureidoisobutyrate (R03055, EC 3.5.2.2). Catalysed by dihydropyrimidinase: dht.
Ammonia <=> L-Glutamine. ATP + L-Glutamate + Ammonia <=> ADP + Orthophosphate + L-Glutamine (R00253, EC 6.3.1.2). Catalysed by glutamine synthetase: glnA (TEH_09850), glnA (TEH_22490).
(2R)-3-Sulfolactate <=> 3-Sulfopyruvate. (2R)-3-Sulfolactate + NAD+ <=> 3-Sulfopyruvate + NADH + H+ (R07136, EC 1.1.1.337). Catalysed by L-2-hydroxycarboxylate dehydrogenase (NAD+): mdh (TEH_05010).
Sedoheptulose 7-phosphate <=> D-glycero-beta-D-manno-Heptose 7-phosphate (R05645, EC 5.3.1.28). Catalysed by D-sedoheptulose 7-phosphate isomerase: gmhA (TEH_11550).
Ascorbate <=> L-Ascorbate 6-phosphate. Protein N(pi)-phospho-L-histidine + Ascorbate <=> Protein histidine + L-Ascorbate 6-phosphate (R07671, EC 2.7.1.194). Catalysed by ascorbate PTS system EIIB component: TEH_11560, TEH_20900; ascorbate PTS system EIIC component: TEH_11570, TEH_20890.
L-Ribulose 5-phosphate <=> D-Xylulose 5-phosphate (R05850, EC 5.1.3.4). Catalysed by L-ribulose-5-phosphate 4-epimerase: TEH_04320, araD (TEH_04370).
(8S)-3',8-Cyclo-7,8-dihydroguanosine 5'-triphosphate <=> Precursor Z. (8S)-3',8-Cyclo-7,8-dihydroguanosine 5'-triphosphate + H2O <=> Precursor Z + Diphosphate (R11372, EC 4.6.1.17). Catalysed by cyclic pyranopterin monophosphate synthase: moaC (TEH_01160).
Adenylated molybdopterin <=> Molybdoenzyme molybdenum cofactor. Adenylated molybdopterin + Molybdate <=> Molybdoenzyme molybdenum cofactor + AMP + H2O (R09735, EC 2.10.1.1). Catalysed by molybdopterin molybdotransferase: moeA (TEH_01400).
3-Aminopropanal <=> beta-Alanine. 3-Aminopropanal + NAD+ + H2O <=> beta-Alanine + NADH + H+ (R00904, EC 1.2.1.3). Catalysed by aldehyde dehydrogenase (NAD+): TEH_14240.
Decaprenol phosphate + UDP-N-acetyl-D-glucosamine <=> GlcNAc-pyrophosphoryldecaprenol. UDP-N-acetyl-D-glucosamine + Decaprenol phosphate <=> UMP + GlcNAc-pyrophosphoryldecaprenol (R12075, EC 2.7.8.35). Catalysed by UDP-GlcNAc:undecaprenyl-phosphate/decaprenyl-phosphate GlcNAc-1-phosphate transferase: tagO (TEH_07740).
1D-myo-Inositol 3-phosphate <=> myo-Inositol. 1D-myo-Inositol 3-phosphate + H2O <=> myo-Inositol + Orthophosphate (R01187, EC 3.1.3.25). Catalysed by myo-inositol-1(or 4)-monophosphatase: suhB (TEH_15240).
N4-Acetylaminobutanal <=> 4-Acetamidobutanoate. N4-Acetylaminobutanal + NAD+ + H2O <=> 4-Acetamidobutanoate + NADH + H+ (R05050, EC 1.2.1.3). Catalysed by aldehyde dehydrogenase (NAD+): TEH_14240.
Dihydrolipoylprotein <=> Lipoylprotein. Dihydrolipoylprotein + NAD+ <=> Lipoylprotein + NADH + H+ (R03815, EC 1.8.1.4). Catalysed by dihydrolipoyl dehydrogenase: lpd.
1-Acyl-sn-glycerol 3-phosphate <=> Phosphatidate. Phosphatidate + CoA <=> 1-Acyl-sn-glycerol 3-phosphate + Acyl-CoA (R02241, EC 2.3.1.51). Catalysed by 1-acyl-sn-glycerol-3-phosphate acyltransferase: plsC (TEH_06710).
2,5-Dioxopentanoate <=> 2-Oxoglutarate. 2,5-Dioxopentanoate + NADP+ + H2O <=> 2-Oxoglutarate + NADPH + H+ (R00264, EC 1.2.1.3). Catalysed by aldehyde dehydrogenase (NAD+): TEH_14240.

Name of this pathway: Metabolic pathways - Tetragenococcus halophilus NBRC 12172
KEGG pathway thl01100
